Pathway: Metabolic pathways - Stutzerimonas zhaodongensis (part 5 of 9)
KEGG pathway pzd01100
Organism: Stutzerimonas zhaodongensis (Prokaryotes > Bacteria > other Gammaproteobacteria > Stutzerimonas)
Genes are placed on KEGG's reference pathway by orthology. The organism may not use every step.

[KDO2-lipid A biosynthesis, Raetz pathway, LpxL-LpxM type (module M00060, partly present)]
(3) UDP-3-O-(3-hydroxytetradecanoyl)-D-glucosamine <=> UDP-2,3-bis(3-hydroxytetradecanoyl)glucosamine. UDP-3-O-(3-hydroxytetradecanoyl)-D-glucosamine + (3R)-3-Hydroxytetradecanoyl-[acyl-carrier protein] <=> UDP-2,3-bis(3-hydroxytetradecanoyl)glucosamine + Acyl-carrier protein (R04550, EC 2.3.1.191). Catalysed by UDP-3-O-[3-hydroxymyristoyl] glucosamine N-acyltransferase: lpxD (KQ248_19750).
(4) UDP-2,3-bis(3-hydroxytetradecanoyl)glucosamine <=> Lipid X. UDP-2,3-bis(3-hydroxytetradecanoyl)glucosamine + H2O <=> UMP + Lipid X (R04549, EC 3.6.1.54). Catalysed by UDP-2,3-diacylglucosamine hydrolase: lpxH (KQ248_16190).
(5) UDP-2,3-bis(3-hydroxytetradecanoyl)glucosamine + Lipid X <=> Lipid A disaccharide. UDP-2,3-bis(3-hydroxytetradecanoyl)glucosamine + Lipid X <=> UDP + Lipid A disaccharide (R04606, EC 2.4.1.182). Catalysed by lipid-A-disaccharide synthase: lpxB (KQ248_19735).
(6) Lipid A disaccharide <=> 2,3,2'3'-Tetrakis(3-hydroxytetradecanoyl)-D-glucosaminyl-1,6-beta-D-glucosamine 1,4'-bisphosphate. ATP + Lipid A disaccharide <=> ADP + 2,3,2'3'-Tetrakis(3-hydroxytetradecanoyl)-D-glucosaminyl-1,6-beta-D-glucosamine 1,4'-bisphosphate (R04657, EC 2.7.1.130). Catalysed by tetraacyldisaccharide 4'-kinase: lpxK (KQ248_19290).
(7) 2,3,2'3'-Tetrakis(3-hydroxytetradecanoyl)-D-glucosaminyl-1,6-beta-D-glucosamine 1,4'-bisphosphate <=> 3-Deoxy-D-manno-octulosonyl-lipid IV(A). 2,3,2'3'-Tetrakis(3-hydroxytetradecanoyl)-D-glucosaminyl-1,6-beta-D-glucosamine 1,4'-bisphosphate + CMP-3-deoxy-D-manno-octulosonate <=> 3-Deoxy-D-manno-octulosonyl-lipid IV(A) + CMP (R04658, EC 2.4.99.12). Catalysed by 3-deoxy-D-manno-octulosonic-acid transferase: waaA (KQ248_07335).
(8) 3-Deoxy-D-manno-octulosonyl-lipid IV(A) <=> KDO2-lipid IVA. 3-Deoxy-D-manno-octulosonyl-lipid IV(A) + CMP-3-deoxy-D-manno-octulosonate <=> KDO2-lipid IVA + CMP (R05074, EC 2.4.99.13). Catalysed by 3-deoxy-D-manno-octulosonic-acid transferase: waaA.
(9) KDO2-lipid IVA <=> Lauroyl-KDO2-lipid IV(A). Dodecanoyl-[acyl-carrier protein] + KDO2-lipid IVA <=> Lauroyl-KDO2-lipid IV(A) + Acyl-carrier protein (R05146, EC 2.3.1.241). Catalysed by Kdo2-lipid IVA lauroyltransferase/acyltransferase: KQ248_03960, KQ248_17920.
(10) Lauroyl-KDO2-lipid IV(A) <=> KDO2-lipid A. Reaction R05075. No gene is listed for this step.

[Lysine biosynthesis, succinyl-DAP pathway, aspartate => lysine (module M00016, partly present)]
(1) L-Aspartate <=> 4-Phospho-L-aspartate. ATP + L-Aspartate <=> ADP + 4-Phospho-L-aspartate (R00480, EC 2.7.2.4). Catalysed by aspartate kinase: KQ248_02805, KQ248_12885.
(2) 4-Phospho-L-aspartate <=> L-Aspartate 4-semialdehyde. Reaction R02291. No gene is listed for this step.
(3) L-Aspartate 4-semialdehyde <=> (2S,4S)-4-Hydroxy-2,3,4,5-tetrahydrodipicolinate. L-Aspartate 4-semialdehyde + Pyruvate <=> (2S,4S)-4-Hydroxy-2,3,4,5-tetrahydrodipicolinate + H2O (R10147, EC 4.3.3.7). Catalysed by 4-hydroxy-tetrahydrodipicolinate synthase: dapA (KQ248_18860).
(4) (2S,4S)-4-Hydroxy-2,3,4,5-tetrahydrodipicolinate <=> 2,3,4,5-Tetrahydrodipicolinate. 2,3,4,5-Tetrahydrodipicolinate + NAD+ + H2O <=> (2S,4S)-4-Hydroxy-2,3,4,5-tetrahydrodipicolinate + NADH + H+ (R04198, EC 1.17.1.8). Catalysed by 4-hydroxy-tetrahydrodipicolinate reductase: dapB (KQ248_21565). Alternatively: 2,3,4,5-Tetrahydrodipicolinate + NADP+ + H2O <=> (2S,4S)-4-Hydroxy-2,3,4,5-tetrahydrodipicolinate + NADPH + H+ (R04199, EC 1.17.1.8). Catalysed by 4-hydroxy-tetrahydrodipicolinate reductase: dapB.
(5) 2,3,4,5-Tetrahydrodipicolinate <=> N-Succinyl-2-L-amino-6-oxoheptanedioate. Succinyl-CoA + 2,3,4,5-Tetrahydrodipicolinate + H2O <=> CoA + N-Succinyl-2-L-amino-6-oxoheptanedioate (R04365, EC 2.3.1.117). Catalysed by 2,3,4,5-tetrahydropyridine-2,6-dicarboxylate N-succinyltransferase: dapD (KQ248_19105).
(6) N-Succinyl-2-L-amino-6-oxoheptanedioate <=> N-Succinyl-LL-2,6-diaminoheptanedioate. N-Succinyl-LL-2,6-diaminoheptanedioate + 2-Oxoglutarate <=> N-Succinyl-2-L-amino-6-oxoheptanedioate + L-Glutamate (R04475, EC 2.6.1.17). Catalysed by N-succinyldiaminopimelate aminotransferase: dapC (KQ248_19085).
(7) N-Succinyl-LL-2,6-diaminoheptanedioate <=> LL-2,6-Diaminoheptanedioate. N-Succinyl-LL-2,6-diaminoheptanedioate + H2O <=> Succinate + LL-2,6-Diaminoheptanedioate (R02734, EC 3.5.1.18). Catalysed by succinyl-diaminopimelate desuccinylase: dapE (KQ248_19125).
(8) LL-2,6-Diaminoheptanedioate <=> meso-2,6-Diaminoheptanedioate (R02735, EC 5.1.1.7). Catalysed by diaminopimelate epimerase: dapF (KQ248_01640).
(9) meso-2,6-Diaminoheptanedioate <=> L-Lysine. meso-2,6-Diaminoheptanedioate <=> L-Lysine + CO2 (R00451, EC 4.1.1.20). Catalysed by diaminopimelate decarboxylase: lysA (KQ248_01635).

[Reductive citrate cycle (Arnon-Buchanan cycle) (module M00173, partly present)]
(1) Acetyl-CoA <=> Pyruvate. Reaction R01196 or R10866. No gene is listed for this step.
(2) Pyruvate <=> Phosphoenolpyruvate. ATP + Pyruvate + H2O <=> AMP + Phosphoenolpyruvate + Orthophosphate (R00199, EC 2.7.9.2). Catalysed by pyruvate, water dikinase: ppsA (KQ248_14095).
(3) Phosphoenolpyruvate <=> Oxaloacetate. Orthophosphate + Oxaloacetate <=> H2O + Phosphoenolpyruvate + CO2 (R00345, EC 4.1.1.31). Catalysed by phosphoenolpyruvate carboxylase: ppc (KQ248_11625).
* Alternative to steps 2-3: Pyruvate <=> Oxaloacetate. ATP + Pyruvate + HCO3- <=> ADP + Orthophosphate + Oxaloacetate (R00344, EC 6.4.1.1). Catalysed by pyruvate carboxylase subunit A: KQ248_02760; pyruvate carboxylase subunit B: oadA (KQ248_02755).
(4) Oxaloacetate <=> (S)-Malate. Reaction R00342. No gene is listed for this step.
(5) (S)-Malate <=> Fumarate. Reaction R01082 (KQ248_21060, KQ248_17815), as in step 9 of module M00009.
(6) Fumarate <=> Succinate. Reaction R02164 (sdhA, KQ248_13790, sdhC, sdhD), as in step 8 of module M00009.
(7) Succinate <=> Succinyl-CoA. Reaction R00405 (sucD, sucC), as in step 7 of module M00009.
(8) Succinyl-CoA <=> 2-Oxoglutarate. Reaction R01197. No gene is listed for this step.
(9) 2-Oxoglutarate <=> Isocitrate. Reaction R00267 (KQ248_14175, icd), as in step 3 of module M00009.
(10) Isocitrate <=> cis-Aconitate. Reaction R01900 (acnA, acnB), as in step 2 of module M00009.
(11) cis-Aconitate <=> Citrate. Reaction R01325 (acnA, acnB), as in step 2 of module M00009.
(12) Citrate <=> (3S)-Citryl-CoA. Reaction R01322. No gene is listed for this step.
(13) (3S)-Citryl-CoA <=> Oxaloacetate + Acetyl-CoA. Reaction R00354. No gene is listed for this step.

[Methionine biosynthesis, aspartate => homoserine => methionine (module M00017, partly present)]
(1) L-Aspartate <=> 4-Phospho-L-aspartate. Reaction R00480 (KQ248_02805, KQ248_12885), as in step 1 of module M00016.
(2) 4-Phospho-L-aspartate <=> L-Aspartate 4-semialdehyde. Reaction R02291. No gene is listed for this step.
(3) L-Aspartate 4-semialdehyde <=> L-Homoserine. L-Homoserine + NAD+ <=> L-Aspartate 4-semialdehyde + NADH + H+ (R01773, EC 1.1.1.3). Catalysed by homoserine dehydrogenase: KQ248_20785. Alternatively: L-Homoserine + NADP+ <=> L-Aspartate 4-semialdehyde + NADPH + H+ (R01775, EC 1.1.1.3). Catalysed by homoserine dehydrogenase: KQ248_20785.
(4) L-Homoserine <=> O-Succinyl-L-homoserine. Succinyl-CoA + L-Homoserine <=> CoA + O-Succinyl-L-homoserine (R01777, EC 2.3.1.46). Catalysed by homoserine O-acetyltransferase/O-succinyltransferase: KQ248_06525, KQ248_15085.
(5) O-Succinyl-L-homoserine <=> L-Cystathionine. Reaction R03260. No gene is listed for this step.
(6) From the product of step 3: L-Homoserine <=> O-Phospho-L-homoserine. ATP + L-Homoserine <=> ADP + O-Phospho-L-homoserine (R01771, EC 2.7.1.39). Catalysed by phosphoserine / homoserine phosphotransferase: thrH; homoserine kinase type II: KQ248_03400.
(7) O-Phospho-L-homoserine <=> L-Cystathionine. Reaction R13363. No gene is listed for this step.
(8) L-Cystathionine <=> L-Homocysteine. Reaction R01286. No gene is listed for this step.
(9) L-Homocysteine <=> L-Methionine. 5-Methyltetrahydrofolate + L-Homocysteine <=> Tetrahydrofolate + L-Methionine (R00946, EC 2.1.1.13). Catalysed by 5-methyltetrahydrofolate--homocysteine methyltransferase: metH (KQ248_16275). Alternatively: 5-Methyltetrahydropteroyltri-L-glutamate + L-Homocysteine <=> Tetrahydropteroyltri-L-glutamate + L-Methionine (R04405, EC 2.1.1.14). Catalysed by 5-methyltetrahydropteroyltriglutamate--homocysteine methyltransferase: metE (KQ248_11120).

[Lysine degradation, bacteria, L-lysine => glutarate => succinate/acetyl-CoA (module M00957, partly present)]
(1) L-Lysine <=> 5-Aminopentanamide. Reaction R00449. No gene is listed for this step.
(2) 5-Aminopentanamide <=> 5-Aminopentanoate. Reaction R02273. No gene is listed for this step.
(3) 5-Aminopentanoate <=> 5-Oxopentanoate. 5-Aminopentanoate + 2-Oxoglutarate <=> 5-Oxopentanoate + L-Glutamate (R02274, EC 2.6.1.48). Catalysed by 5-aminovalerate/4-aminobutyrate aminotransferase: gabT (KQ248_01095).
(4) 5-Oxopentanoate <=> Glutarate. 5-Oxopentanoate + NAD+ + H2O <=> Glutarate + NADH + H+ (R02401, EC 1.2.1.20). Catalysed by succinate-semialdehyde dehydrogenase / glutarate-semialdehyde dehydrogenase: gabD (KQ248_01100), gabD (KQ248_05020), gabD (KQ248_13705).
(5) Glutarate + 2-Oxoglutarate <=> (S)-2-Hydroxyglutarate + Succinate. Reaction R12216. No gene is listed for this step.
(6) (S)-2-Hydroxyglutarate <=> 2-Oxoglutarate. Reaction R12217. No gene is listed for this step.
(7) From the product of step 4: Glutarate <=> Glutaryl-CoA. Glutarate + Succinyl-CoA <=> Glutaryl-CoA + Succinate (R13035, EC 2.8.3.-). Catalysed by glutaryl-CoA transferase: KQ248_01960, KQ248_22510.
(8) Glutaryl-CoA <=> Crotonoyl-CoA. Glutaryl-CoA + Electron-transferring flavoprotein <=> Crotonoyl-CoA + Reduced electron-transferring flavoprotein + CO2 (R02488, EC 1.3.8.6). Catalysed by glutaryl-CoA dehydrogenase: KQ248_01965.
(9) Crotonoyl-CoA <=> (S)-3-Hydroxybutanoyl-CoA. Reaction R03026 (KQ248_22525, fadB), as in step 26 of module M00087.
(10) (S)-3-Hydroxybutanoyl-CoA <=> Acetoacetyl-CoA. Reaction R01975 (fadB, KQ248_05025), as in step 27 of module M00087.
(11) Acetoacetyl-CoA <=> Acetyl-CoA. Reaction R00238 (KQ248_14475, KQ248_14755, KQ248_15005, KQ248_21435, KQ248_17820, fadA), as in step 28 of module M00087.

[Thiamine biosynthesis, prokaryotes, AIR (+ DXP/glycine) => TMP/TPP (module M00895, partly present)]
(1) Sulfur-carrier protein <=> Adenylyl-[sulfur-carrier protein]. Reaction R07459. No gene is listed for this step.
(2) Adenylyl-[sulfur-carrier protein] <=> Thiocarboxy-[sulfur-carrier protein]. [Enzyme]-S-sulfanylcysteine + Adenylyl-[sulfur-carrier protein] + Reduced acceptor <=> AMP + Thiocarboxy-[sulfur-carrier protein] + [Enzyme]-cysteine + Acceptor (R07461, EC 2.8.1.4). Catalysed by tRNA uracil 4-sulfurtransferase: thiI (KQ248_02570).
(3) New starting compound: Glycine <=> Iminoglycine. Glycine + Oxygen <=> Iminoglycine + Hydrogen peroxide (R07463, EC 1.4.3.19). Catalysed by glycine oxidase: thiO (KQ248_00220).
(4) 1-Deoxy-D-xylulose 5-phosphate + Iminoglycine + Thiocarboxy-[sulfur-carrier protein] <=> 2-[(2R,5Z)-2-Carboxy-4-methylthiazol-5(2H)-ylidene]ethyl phosphate. 1-Deoxy-D-xylulose 5-phosphate + Iminoglycine + Thiocarboxy-[sulfur-carrier protein] <=> 2-[(2R,5Z)-2-Carboxy-4-methylthiazol-5(2H)-ylidene]ethyl phosphate + Sulfur-carrier protein + 2 H2O (R10247, EC 2.8.1.10). Catalysed by thiazole synthase: KQ248_06460.
(5) 2-[(2R,5Z)-2-Carboxy-4-methylthiazol-5(2H)-ylidene]ethyl phosphate <=> 2-(2-Carboxy-4-methylthiazol-5-yl)ethyl phosphate. Reaction R09977. No gene is listed for this step.
(6) New starting compound: Aminoimidazole ribotide <=> 4-Amino-2-methyl-5-(phosphooxymethyl)pyrimidine. Aminoimidazole ribotide + S-Adenosyl-L-methionine <=> 4-Amino-2-methyl-5-(phosphooxymethyl)pyrimidine + 5'-Deoxyadenosine + L-Methionine + Formate + CO (R03472, EC 4.1.99.17). Catalysed by phosphomethylpyrimidine synthase: thiC (KQ248_07345).
(7) 4-Amino-2-methyl-5-(phosphooxymethyl)pyrimidine <=> 4-Amino-5-hydroxymethyl-2-methylpyrimidine diphosphate. ATP + 4-Amino-2-methyl-5-(phosphooxymethyl)pyrimidine <=> ADP + 4-Amino-5-hydroxymethyl-2-methylpyrimidine diphosphate (R04509, EC 2.7.4.7). Catalysed by hydroxymethylpyrimidine/phosphomethylpyrimidine kinase: KQ248_07825.
(8) 4-Amino-5-hydroxymethyl-2-methylpyrimidine diphosphate + 2-(2-Carboxy-4-methylthiazol-5-yl)ethyl phosphate <=> Thiamin monophosphate. 4-Amino-5-hydroxymethyl-2-methylpyrimidine diphosphate + 2-(2-Carboxy-4-methylthiazol-5-yl)ethyl phosphate <=> Thiamin monophosphate + Diphosphate + CO2 (R10712, EC 2.5.1.3). Catalysed by thiamine-phosphate pyrophosphorylase: thiE (KQ248_07820).
(9) Thiamin monophosphate <=> Thiamin diphosphate. ATP + Thiamin monophosphate <=> ADP + Thiamin diphosphate (R00617, EC 2.7.4.16). Catalysed by thiamine-monophosphate kinase: thiL (KQ248_08675).

[De novo pyrimidine biosynthesis, glutamine (+ PRPP) => UMP (module M00051, partly present)]
(1) L-Glutamine <=> Carbamoyl phosphate. 2 ATP + L-Glutamine + HCO3- + H2O <=> 2 ADP + Orthophosphate + L-Glutamate + Carbamoyl phosphate (R00575, EC 6.3.5.5). Catalysed by carbamoyl-phosphate synthase large subunit: carB (KQ248_21555); carbamoyl-phosphate synthase small subunit: carA (KQ248_21560).
(2) Carbamoyl phosphate <=> N-Carbamoyl-L-aspartate. Carbamoyl phosphate + L-Aspartate <=> Orthophosphate + N-Carbamoyl-L-aspartate (R01397, EC 2.1.3.2). Catalysed by aspartate carbamoyltransferase catalytic subunit: KQ248_06580.
(3) N-Carbamoyl-L-aspartate <=> (S)-Dihydroorotate. (S)-Dihydroorotate + H2O <=> N-Carbamoyl-L-aspartate (R01993, EC 3.5.2.3). Catalysed by dihydroorotase: KQ248_06575, pyrC (KQ248_20770).
(4) (S)-Dihydroorotate <=> Orotate. (S)-Dihydroorotate + Quinone <=> Orotate + Hydroquinone (R01868, EC 1.3.5.2). Catalysed by dihydroorotate dehydrogenase: KQ248_13485.
(5) Orotate + 5-Phospho-alpha-D-ribose 1-diphosphate <=> Orotidine 5'-phosphate. Orotidine 5'-phosphate + Diphosphate <=> Orotate + 5-Phospho-alpha-D-ribose 1-diphosphate (R01870, EC 2.4.2.10). Catalysed by orotate phosphoribosyltransferase: pyrE (KQ248_01855).
(6) Orotidine 5'-phosphate <=> UMP. Orotidine 5'-phosphate <=> UMP + CO2 (R00965, EC 4.1.1.23). Catalysed by orotidine-5'-phosphate decarboxylase: pyrF (KQ248_12275).

[Leucine degradation, leucine => acetoacetate + acetyl-CoA (module M00036, partly present)]
(1) L-Leucine <=> 4-Methyl-2-oxopentanoate. L-Leucine + 2-Oxoglutarate <=> 4-Methyl-2-oxopentanoate + L-Glutamate (R01090, EC 2.6.1.42). Catalysed by branched-chain amino acid aminotransferase: ilvE.
(2) 4-Methyl-2-oxopentanoate + Enzyme N6-(lipoyl)lysine => [Dihydrolipoyllysine-residue (2-methylpropanoyl)transferase] S-(3-methylbutanoyl)dihydrolipoyllysine. Reaction R07601 then R07602. No gene is listed for this step.
(3) [Dihydrolipoyllysine-residue (2-methylpropanoyl)transferase] S-(3-methylbutanoyl)dihydrolipoyllysine <=> 3-Methylbutanoyl-CoA + Enzyme N6-(dihydrolipoyl)lysine. Reaction R04097. No gene is listed for this step.
(4) Enzyme N6-(dihydrolipoyl)lysine <=> Enzyme N6-(lipoyl)lysine. Reaction R07618 (lpdA), as in step 6 of module M00009.
(5) From the product of step 3: 3-Methylbutanoyl-CoA <=> 3-Methylcrotonyl-CoA. 3-Methylbutanoyl-CoA + FAD <=> 3-Methylcrotonyl-CoA + FADH2 (R04095, EC 1.3.8.4, 1.3.8.7). Catalysed by acyl-CoA dehydrogenase: KQ248_11565, KQ248_16600, KQ248_22245; isovaleryl-CoA dehydrogenase: KQ248_03020, KQ248_14940.
(6) 3-Methylcrotonyl-CoA <=> 3-Methylglutaconyl-CoA. ATP + 3-Methylcrotonyl-CoA + HCO3- <=> ADP + Orthophosphate + 3-Methylglutaconyl-CoA (R04138, EC 6.4.1.4). Catalysed by 3-methylcrotonyl-CoA carboxylase alpha subunit: KQ248_14925; 3-methylcrotonyl-CoA carboxylase beta subunit: KQ248_14935.
(7) 3-Methylglutaconyl-CoA <=> (S)-3-Hydroxy-3-methylglutaryl-CoA. (S)-3-Hydroxy-3-methylglutaryl-CoA <=> 3-Methylglutaconyl-CoA + H2O (R02085, EC 4.2.1.18). Catalysed by methylglutaconyl-CoA hydratase: KQ248_14930.
(8) (S)-3-Hydroxy-3-methylglutaryl-CoA <=> Acetoacetate. (S)-3-Hydroxy-3-methylglutaryl-CoA <=> Acetyl-CoA + Acetoacetate (R01360, EC 4.1.3.4). Catalysed by hydroxymethylglutaryl-CoA lyase: KQ248_14915.

[Formaldehyde assimilation, serine pathway (module M00346, partly present)]
(1) Glycine <=> L-Serine. 5,10-Methylenetetrahydrofolate + Glycine + H2O <=> Tetrahydrofolate + L-Serine (R00945, EC 2.1.2.1). Catalysed by glycine hydroxymethyltransferase: KQ248_00425.
(2) L-Serine <=> Hydroxypyruvate. Reaction R00588. No gene is listed for this step.
(3) Hydroxypyruvate <=> D-Glycerate. D-Glycerate + NAD+ <=> Hydroxypyruvate + NADH + H+ (R01388, EC 1.1.1.29, 1.1.1.81). Catalysed by glycerate dehydrogenase: KQ248_21205; glyoxylate/hydroxypyruvate reductase: KQ248_11595.
(4) D-Glycerate <=> 2-Phospho-D-glycerate. D-Glycerate + ATP <=> 2-Phospho-D-glycerate + ADP (R08572, EC 2.7.1.165). Catalysed by glycerate 2-kinase: KQ248_20390.
(5) 2-Phospho-D-glycerate <=> Phosphoenolpyruvate. Reaction R00658 (eno), as in step 9 of module M00001.
(6) Phosphoenolpyruvate <=> Oxaloacetate. Reaction R00345 (ppc), as in step 3 of module M00173.
(7) Oxaloacetate <=> (S)-Malate. Reaction R00342. No gene is listed for this step.
(8) (S)-Malate <=> L-Malyl-CoA. Reaction R01256. No gene is listed for this step.
(9) L-Malyl-CoA <=> Glyoxylate. Reaction R00473. No gene is listed for this step.
(10) Glyoxylate <=> Glycine. Reaction R00588. No gene is listed for this step.

[Glyoxylate cycle (module M00012, partly present)]
(1) Acetyl-CoA + Oxaloacetate <=> Citrate. Reaction R00351 (gltA, prpC), as in step 1 of module M00009.
(2) Citrate <=> cis-Aconitate. Reaction R01325 (acnA, acnB), as in step 2 of module M00009.
(3) cis-Aconitate <=> Isocitrate. Reaction R01900 (acnA, acnB), as in step 2 of module M00009.
(4) Isocitrate <=> Glyoxylate. Isocitrate <=> Succinate + Glyoxylate (R00479, EC 4.1.3.1). Catalysed by isocitrate/methylisocitrate lyase: KQ248_14130.
(5) Acetyl-CoA + Glyoxylate <=> (S)-Malate. (S)-Malate + CoA <=> Acetyl-CoA + H2O + Glyoxylate (R00472, EC 2.3.3.9). Catalysed by malate synthase: KQ248_02010, KQ248_06930.
(6) (S)-Malate <=> Oxaloacetate. Reaction R00342. No gene is listed for this step.

[Purine degradation, xanthine => urea (module M00546, partly present)]
(1) Xanthine <=> Urate. Reaction R02103 (KQ248_00485, KQ248_00490, xdhA, xdhB, KQ248_00495), as in step 7 of module M00958.
(2) Urate <=> 5-Hydroxyisourate. Reaction R02106 or R09514. No gene is listed for this step.
(3) 5-Hydroxyisourate <=> 5-Hydroxy-2-oxo-4-ureido-2,5-dihydro-1H-imidazole-5-carboxylate. 5-Hydroxyisourate + H2O <=> 5-Hydroxy-2-oxo-4-ureido-2,5-dihydro-1H-imidazole-5-carboxylate (R06601, EC 3.5.2.17). Catalysed by 5-hydroxyisourate hydrolase: uraH (KQ248_10650), uraH (KQ248_20325).
(4) 5-Hydroxy-2-oxo-4-ureido-2,5-dihydro-1H-imidazole-5-carboxylate <=> (S)-Allantoin. 5-Hydroxy-2-oxo-4-ureido-2,5-dihydro-1H-imidazole-5-carboxylate <=> (S)-Allantoin + CO2 (R06604, EC 4.1.1.97). Catalysed by 2-oxo-4-hydroxy-4-carboxy-5-ureidoimidazoline decarboxylase: uraD (KQ248_10640).
(5) (S)-Allantoin <=> Allantoate. (S)-Allantoin + H2O <=> Allantoate (R02425, EC 3.5.2.5). Catalysed by allantoinase: KQ248_08380, puuE (KQ248_10645).
(6) Allantoate <=> Urea. Allantoate + H2O <=> (S)-Ureidoglycolate + Urea (R02422, EC 3.5.3.4). Catalysed by allantoicase: alc (KQ248_10635).

[Trehalose biosynthesis, D-glucose-1P => trehalose (module M00565, partly present)]
(1) D-Glucose 1-phosphate <=> ADP-glucose. Reaction R00948. No gene is listed for this step.
(2) ADP-glucose <=> Amylose. ADP-glucose + Amylose <=> ADP + Amylose (R02421, EC 2.4.1.21). Catalysed by starch synthase: glgA (KQ248_15905).
(3) Amylose <=> Starch (R02110, EC 2.4.1.18). Catalysed by 1,4-alpha-glucan branching enzyme: glgB (KQ248_15980).
(4) Starch <=> Maltodextrin. Starch + n H2O <=> (n+1) Maltodextrin (R11261, EC 3.2.1.68). Catalysed by isoamylase: glgX (KQ248_15930).
(5) Maltodextrin <=> 1-alpha-D-[(1->4)-alpha-D-Glucosyl](n-1)-alpha-D-glucopyranoside (R01824, EC 5.4.99.15). Catalysed by (1->4)-alpha-D-glucan 1-alpha-D-glucosylmutase: KQ248_15920.
(6) 1-alpha-D-[(1->4)-alpha-D-Glucosyl](n-1)-alpha-D-glucopyranoside <=> alpha,alpha-Trehalose. 1-alpha-D-[(1->4)-alpha-D-Glucosyl](n-1)-alpha-D-glucopyranoside + H2O <=> alpha,alpha-Trehalose + Maltodextrin (R11256, EC 3.2.1.141). Catalysed by maltooligosyltrehalose trehalohydrolase: treZ (KQ248_15910).

[Ornithine biosynthesis, glutamate => ornithine (module M00028, partly present)]
(1) L-Glutamate <=> N-Acetyl-L-glutamate. Acetyl-CoA + L-Glutamate <=> CoA + N-Acetyl-L-glutamate (R00259, EC 2.3.1.1). Catalysed by glutamate N-acetyltransferase / amino-acid N-acetyltransferase: argJ (KQ248_10425); amino-acid N-acetyltransferase: argA (KQ248_05520).
(2) N-Acetyl-L-glutamate <=> N-Acetyl-L-glutamate 5-phosphate. ATP + N-Acetyl-L-glutamate <=> ADP + N-Acetyl-L-glutamate 5-phosphate (R02649, EC 2.7.2.8). Catalysed by acetylglutamate kinase: argB (KQ248_01845).
(3) N-Acetyl-L-glutamate 5-phosphate <=> N-Acetyl-L-glutamate 5-semialdehyde. Reaction R03443. No gene is listed for this step.
(4) N-Acetyl-L-glutamate 5-semialdehyde <=> N-Acetylornithine. Reaction R02283. No gene is listed for this step.
(5) N-Acetylornithine <=> L-Ornithine. N-Acetylornithine + H2O <=> Acetate + L-Ornithine (R00669, EC 3.5.1.16). Catalysed by acetylornithine deacetylase: argE (KQ248_05515). Alternatively: N-Acetylornithine + L-Glutamate <=> L-Ornithine + N-Acetyl-L-glutamate (R02282, EC 2.3.1.35). Catalysed by glutamate N-acetyltransferase / amino-acid N-acetyltransferase: argJ.

[Ectoine biosynthesis, aspartate => ectoine (module M00033, partly present)]
(1) L-Aspartate <=> 4-Phospho-L-aspartate. Reaction R00480 (KQ248_02805, KQ248_12885), as in step 1 of module M00016.
(2) 4-Phospho-L-aspartate <=> L-Aspartate 4-semialdehyde. Reaction R02291. No gene is listed for this step.
(3) L-Aspartate 4-semialdehyde <=> L-2,4-Diaminobutanoate. L-Glutamate + L-Aspartate 4-semialdehyde <=> 2-Oxoglutarate + L-2,4-Diaminobutanoate (R06977, EC 2.6.1.76). Catalysed by diaminobutyrate-2-oxoglutarate transaminase: ectB (KQ248_02790).
(4) L-2,4-Diaminobutanoate <=> N(gamma)-Acetyldiaminobutyrate. L-2,4-Diaminobutanoate + Acetyl-CoA <=> N(gamma)-Acetyldiaminobutyrate + CoA (R06978, EC 2.3.1.178). Catalysed by L-2,4-diaminobutyric acid acetyltransferase: ectA (KQ248_02785).
(5) N(gamma)-Acetyldiaminobutyrate <=> Ectoine. N(gamma)-Acetyldiaminobutyrate <=> H2O + Ectoine (R06979, EC 4.2.1.108). Catalysed by L-ectoine synthase: KQ248_02795.

[ADP-LDmanHep biosynthesis, sedoheptulose-7P => ADP-LDmanHep (module M00064, partly present)]
(1) Sedoheptulose 7-phosphate <=> D-glycero-beta-D-manno-Heptose 7-phosphate (R05645, EC 5.3.1.28). Catalysed by D-sedoheptulose 7-phosphate isomerase: KQ248_09835.
(2) D-glycero-beta-D-manno-Heptose 7-phosphate <=> D-glycero-beta-D-manno-Heptose 1,7-bisphosphate. ATP + D-glycero-beta-D-manno-Heptose 7-phosphate <=> ADP + D-glycero-beta-D-manno-Heptose 1,7-bisphosphate (R05646, EC 2.7.1.167). Catalysed by D-beta-D-heptose 7-phosphate kinase / D-beta-D-heptose 1-phosphate adenosyltransferase: hldE (KQ248_07310).
(3) D-glycero-beta-D-manno-Heptose 1,7-bisphosphate <=> D-glycero-beta-D-manno-Heptose 1-phosphate. D-glycero-beta-D-manno-Heptose 1,7-bisphosphate + H2O <=> D-glycero-beta-D-manno-Heptose 1-phosphate + Orthophosphate (R05647, EC 3.1.3.82). Catalysed by D-glycero-D-manno-heptose 1,7-bisphosphate phosphatase: gmhB (KQ248_03980).
(4) D-glycero-beta-D-manno-Heptose 1-phosphate <=> ADP-D-glycero-beta-D-manno-heptose. ATP + D-glycero-beta-D-manno-Heptose 1-phosphate <=> Diphosphate + ADP-D-glycero-beta-D-manno-heptose (R05644, EC 2.7.7.70). Catalysed by D-beta-D-heptose 7-phosphate kinase / D-beta-D-heptose 1-phosphate adenosyltransferase: hldE.
(5) ADP-D-glycero-beta-D-manno-heptose <=> ADP-L-glycero-beta-D-manno-heptose. Reaction R05176. No gene is listed for this step.

[Assimilatory sulfate reduction, sulfate => H2S (module M00176, partly present)]
(1) Sulfate <=> Adenylyl sulfate. ATP + Sulfate <=> Diphosphate + Adenylyl sulfate (R00529, EC 2.7.7.4). Catalysed by bifunctional enzyme CysN/CysC: cysN (KQ248_09740); sulfate adenylyltransferase subunit 2: cysD (KQ248_09735).
(2) Adenylyl sulfate <=> 3'-Phosphoadenylyl sulfate. ATP + Adenylyl sulfate <=> ADP + 3'-Phosphoadenylyl sulfate (R00509, EC 2.7.1.25). Catalysed by bifunctional enzyme CysN/CysC: cysN.
(3) 3'-Phosphoadenylyl sulfate <=> Sulfite. Thioredoxin + 3'-Phosphoadenylyl sulfate <=> Thioredoxin disulfide + Sulfite + Adenosine 3',5'-bisphosphate (R02021, EC 1.8.4.8). Catalysed by phosphoadenosine phosphosulfate reductase: KQ248_14035.
(4) Sulfite <=> Hydrogen sulfide. Hydrogen sulfide + 3 NADP+ + 3 H2O <=> Sulfite + 3 NADPH + 3 H+ (R00858, EC 1.8.1.2). Catalysed by sulfite reductase (NADPH) hemoprotein beta-component: KQ248_16335.

[Betaine degradation, bacteria, betaine => pyruvate (module M00975, partly present)]
(1) Betaine <=> N,N-Dimethylglycine. Reaction R13016. No gene is listed for this step.
(2) N,N-Dimethylglycine <=> Sarcosine. Reaction R01564 or R01565 or R13028. No gene is listed for this step.
(3) Sarcosine <=> Glycine. Sarcosine + H2O + Oxygen <=> Glycine + Formaldehyde + Hydrogen peroxide (R00610, EC 1.5.3.1). Catalysed by sarcosine oxidase, subunit gamma: KQ248_19710. Alternatively: Sarcosine + Tetrahydrofolate + Oxygen <=> Glycine + 5,10-Methylenetetrahydrofolate + Hydrogen peroxide (R12967, EC 1.5.3.24). Catalysed by sarcosine oxidase, subunit gamma: KQ248_19710.
(4) Glycine <=> L-Serine. Reaction R00945 (KQ248_00425), as in step 1 of module M00346.
(5) L-Serine <=> Pyruvate. L-Serine <=> Pyruvate + Ammonia (R00220, EC 4.3.1.17, 4.3.1.19). Catalysed by L-serine dehydratase: KQ248_22290; threonine dehydratase: ilvA (KQ248_02140), KQ248_07845.

[Methionine degradation (module M00035, partly present)]
(1) L-Methionine <=> S-Adenosyl-L-methionine. Orthophosphate + Diphosphate + S-Adenosyl-L-methionine <=> ATP + L-Methionine + H2O (R00177, EC 2.5.1.6). Catalysed by S-adenosylmethionine synthetase: metK (KQ248_06740).
(2) S-Adenosyl-L-methionine <=> S-Adenosyl-L-homocysteine. S-Adenosyl-L-methionine + DNA cytosine <=> S-Adenosyl-L-homocysteine + 5-Methylcytosine in DNA (R04858, EC 2.1.1.37). Catalysed by DNA (cytosine-5)-methyltransferase 1: KQ248_22855.
(3) S-Adenosyl-L-homocysteine <=> L-Homocysteine. S-Adenosyl-L-homocysteine + H2O <=> Adenosine + L-Homocysteine (R00192, EC 3.13.2.1). Catalysed by adenosylhomocysteinase: ahcY (KQ248_06695).
(4) L-Serine + L-Homocysteine <=> L-Cystathionine. Reaction R01290. No gene is listed for this step.

[C1-unit interconversion, prokaryotes (module M00140, partly present)]
(1) Tetrahydrofolate <=> 5,10-Methylenetetrahydrofolate. Reaction R00945 (KQ248_00425), as in step 1 of module M00346.
(2) 5,10-Methylenetetrahydrofolate <=> 5,10-Methenyltetrahydrofolate. 5,10-Methylenetetrahydrofolate + NADP+ <=> 5,10-Methenyltetrahydrofolate + NADPH (R01220, EC 1.5.1.5). Catalysed by methylenetetrahydrofolate dehydrogenase (NADP+) / methenyltetrahydrofolate cyclohydrolase: folD (KQ248_16135).
(3) 5,10-Methenyltetrahydrofolate <=> 10-Formyltetrahydrofolate. 5,10-Methenyltetrahydrofolate + H2O <=> 10-Formyltetrahydrofolate + H+ (R01655, EC 3.5.4.9). Catalysed by methylenetetrahydrofolate dehydrogenase (NADP+) / methenyltetrahydrofolate cyclohydrolase: folD.
(4) 10-Formyltetrahydrofolate <=> Tetrahydrofolate. Reaction R00943. No gene is listed for this step.

[Isoleucine biosynthesis, pyruvate => 2-oxobutanoate (module M00535, partly present)]
(1) Pyruvate <=> (R)-2-Methylmalate. Reaction R07399. No gene is listed for this step.
(2) (R)-2-Methylmalate <=> 2-Methylmaleate. (R)-2-Methylmalate <=> 2-Methylmaleate + H2O (R03896, EC 4.2.1.35). Catalysed by 3-isopropylmalate/(R)-2-methylmalate dehydratase large subunit: leuC; 3-isopropylmalate/(R)-2-methylmalate dehydratase small subunit: leuD.
(3) 2-Methylmaleate <=> D-erythro-3-Methylmalate. 2-Methylmaleate + H2O <=> D-erythro-3-Methylmalate (R03898, EC 4.2.1.35). Catalysed by 3-isopropylmalate/(R)-2-methylmalate dehydratase large subunit: leuC; 3-isopropylmalate/(R)-2-methylmalate dehydratase small subunit: leuD.
(4) D-erythro-3-Methylmalate <=> 2-Oxobutanoate. 2-Oxobutanoate + CO2 + NADH + H+ <=> D-erythro-3-Methylmalate + NAD+ (R00994, EC 1.1.1.85). Catalysed by 3-isopropylmalate dehydrogenase: leuB.
